AGORA2 Streptococcus pneumoniae GA47360: Glutathione metabolism
Organism: Streptococcus pneumoniae GA47360
5 reactions and 3 genes.

1. Alanyl Aminopeptidase (Cys-Gly) (AMPTASECG), EC 3.4.11.1, 3.4.11.2, 3.4.11.23, 3.4.13.-, 3.4.13.18
   L-cysteinylglycine + Water → L-cysteine + Glycine  (cytosol)
   Genes: SPAR92_RS08440 or SPAR92_RS04255

2. Gamma-Glutamylcysteine Synthetase (GLUCYS), EC 6.3.2.2
   ATP + L-cysteine + L-glutamate → ADP + gamma-L-Glutamyl-L-cysteine + proton + hydrogenphosphate  (cytosol)

3. Glutathione Synthetase (GTHS), EC 6.3.2.3
   ATP + gamma-L-Glutamyl-L-cysteine + Glycine → ADP + Reduced glutathione + proton + hydrogenphosphate  (cytosol)

4. glutathione disulfide reductase (GTHRD), EC 1.8.1.7
   2 Reduced glutathione + Nicotinamide adenine dinucleotide phosphate ⇌ Oxidized glutathione + proton + Nicotinamide adenine dinucleotide phosphate - reduced  (cytosol)
   Genes: SPAR92_RS06960

5. Gamma-glutamyltransferase (GGTA), EC 2.3.2.2
   L-cysteinylglycine + L-glutamate → Reduced glutathione + Water  (cytosol)